Path2Models BMID000000142583: Folate biosynthesis
Organism: Ruminococcus sp. SR1/5
22 reactions and 13 genes.
The model assigns no subsystems; reactions are grouped by the KEGG pathway of their KEGG reaction, so a group may be only a fragment of its pathway. Arrows are two-way because the pipeline did not curate directions.

1. dihydrofolate:NAD+ oxidoreductase (MNXR14999_i), EC 1.5.1.3
   H(+) + NADH(2-) + folate <=> dihydrofolate(2-) + NAD(+)  (intracellular)
   Genes: CK1_00420

2. 5,6,7,8-tetrahydrofolate:NAD+ oxidoreductase (MNXR14705_i), EC 1.5.1.3
   H(+) + NADH(2-) + dihydrofolate(2-) <=> (6S)-5,6,7,8-tetrahydrofolate + NAD(+)  (intracellular)
   Genes: CK1_00420

3. 5,6,7,8-tetrahydrofolate:NAD+ oxidoreductase (MNXR14706_i), EC 1.5.1.3
   2 H(+) + 2 NADH(2-) + folate <=> (6S)-5,6,7,8-tetrahydrofolate + 2 NAD(+)  (intracellular)
   Genes: CK1_00420

4. 5,6,7,8-tetrahydrofolate:NADP+ oxidoreductase (MNXR1561_i), EC 1.5.1.3
   H(+) + dihydrofolate(2-) + NADPH <=> NADP(+) + (6S)-5,6,7,8-tetrahydrofolate  (intracellular)
   Genes: CK1_00420

5. dihydrofolate:NADP+ oxidoreductase (MNXR2269_i), EC 1.5.1.3
   H(+) + NADPH + folate <=> dihydrofolate(2-) + NADP(+)  (intracellular)
   Genes: CK1_00420

6. 7,8-dihydropteroate:L-glutamate ligase (ADP-forming) (MNXR32670_i), EC 6.3.2.12, 6.3.2.17
   H(+) + dihydrofolate(2-) + ADP + phosphate <=> ATP + L-glutamate + 7,8-dihydropteroate  (intracellular)
   Genes: CK1_18440 or CK1_32570

7. 2-amino-4-hydroxy-6-hydroxymethyl-7,8-dihydropteridine-diphosphate:4-aminobenzoate 2-amino-4-hydroxydihydropteridine-6-methenyltransferase (MNXR55231_i), EC 2.5.1.15
   2-Amino-4-hydroxy-6-hydroxymethyl-7,8-dihydropteridine diphosphate + 4-aminobenzoate <=> diphosphate(3-) + 7,8-dihydropteroate  (intracellular)
   Genes: CK1_08040

8. 2-amino-4-hydroxy-6-hydroxymethyl-7,8-dihydropteridine:4-aminobenzoate 2-amino-4-hydroxydihydropteridine-6-methenyltransferase (MNXR1587_i), EC 2.5.1.15
   H2O + 7,8-dihydropteroate <=> 4-aminobenzoate + 2-amino-6-(hydroxymethyl)-7,8-dihydropteridin-4-ol  (intracellular)
   Genes: CK1_08040

9. ATP:2-amino-4-hydroxy-6-hydroxymethyl-7,8-dihydropteridine 6'-pyrophosphotransferase (MNXR55638_i), EC 2.7.6.3
   H(+) + 2-Amino-4-hydroxy-6-hydroxymethyl-7,8-dihydropteridine diphosphate + AMP <=> ATP + 2-amino-6-(hydroxymethyl)-7,8-dihydropteridin-4-ol  (intracellular)
   Genes: CK1_08030

10. 2-amino-4-hydroxy-6-(D-erythro-1,2,3-trihydroxypropyl)-7,8-dihydropteridine glycolaldehyde-lyase (MNXR1567_i), EC 4.1.2.25
   7,8-dihydroneopterin <=> glycolaldehyde + 2-amino-6-(hydroxymethyl)-7,8-dihydropteridin-4-ol  (intracellular)
   Genes: CK1_08030

11. 4-amino-4-deoxychorismate pyruvate-lyase (MNXR467_i), EC 4.1.3.38
   H(+) + pyruvate + 4-aminobenzoate <=> 4-amino-4-deoxychorismate(1-)  (intracellular)
   Genes: CK1_19150

12. chorismate:L-glutamine aminotransferase (MNXR30623_i), EC 2.6.1.85
   chorismate(2-) + L-glutamine zwitterion <=> 4-amino-4-deoxychorismate(1-) + L-glutamate  (intracellular)
   Genes: CK1_19130

13. Tetrahydrofolyl-[Glu](n):L-glutamate gamma-ligase (ADP-forming) (MNXR36005_i), EC 6.3.2.17
   Tetrahydrofolyl-[Glu](n) + ATP + L-glutamate <=> Tetrahydrofolyl-[Glu](n) + ADP + phosphate  (intracellular)
   Genes: CK1_18440 or CK1_32570

14. Tetrahydrofolate:L-glutamate gamma-ligase (ADP-forming) (MNXR55940_i), EC 6.3.2.17
   ATP + (6S)-5,6,7,8-tetrahydrofolate + L-glutamate <=> a tetrahydrofolate-glutamate + ADP + phosphate  (intracellular)
   Genes: CK1_18440 or CK1_32570

15. GTP 8,9-lyase (cyclic pyranopterin monophosphate-forming) (MNXR61132_i), EC 4.1.99.18
   H2O + GTP <=> diphosphate(3-) + cyclic pyranopterin monophosphate hydrate  (intracellular)
   Genes: CK1_26060 or CK1_26070 or CK1_27520

16. 5,6,7,8-tetrahydrofolate:NADP+ oxidoreductase (MNXR14707_i), EC 1.5.1.3
   2 H(+) + 2 NADPH + folate <=> 2 NADP(+) + (6S)-5,6,7,8-tetrahydrofolate  (intracellular)
   Genes: CK1_00420

17. 7-aminomethyl-7-carbaguanine:NADP+ oxidoreductase (MNXR8748_i), EC 1.7.1.13
   3 H(+) + 7-cyano-7-deazaguanine + 2 NADPH <=> 7-ammoniomethyl-7-deazaguanine + 2 NADP(+)  (intracellular)
   Genes: CK1_29270

18. 2-Amino-4-hydroxy-6-(erythro-1,2,3-trihydroxypropyl) dihydropteridine triphosphate hydrolase (MNXR59688_i), EC 3.5.4.16
   H(+) + H2O + 7,8-dihydroneopterin 3'-triphosphate(4-) <=> 2,5-Diamino-6-(5'-triphosphoryl-3',4'-trihydroxy-2'-oxopentyl)- amino-4-oxopyrimidine  (intracellular)
   Genes: CK1_08060

19. 2,5-Diaminopyrimidine nucleoside triphosphate mutase (MNXR59765_i), EC 3.5.4.16
   H(+) + triaminopyrimidine triphosphate <=> 2,5-Diamino-6-(5'-triphosphoryl-3',4'-trihydroxy-2'-oxopentyl)- amino-4-oxopyrimidine  (intracellular)
   Genes: CK1_08060

20. GTP 8,9-hydrolase (MNXR59148_i), EC 3.5.4.16
   H(+) + H2O + GTP <=> Formamidopyrimidine nucleoside triphosphate  (intracellular)
   Genes: CK1_08060

21. formamidopyrimidine nucleoside triphosphate amidohydrolase (MNXR59764_i), EC 3.5.4.16
   H2O + Formamidopyrimidine nucleoside triphosphate <=> 2 H(+) + formate + triaminopyrimidine triphosphate  (intracellular)
   Genes: CK1_08060

22. 7-carboxy-7-carbaguanine:ammonia ligase (ADP-forming) (MNXR19155_i), EC 6.3.4.20
   H(+) + H2O + 7-cyano-7-deazaguanine + ADP + phosphate <=> NH4(+) + ATP + 7-carboxy-7-deazaguanine  (intracellular)
   Genes: CK1_29280